# Nitrogen cycle - Paraburkholderia largidicola
KEGG pathway plad01310
Organism: Paraburkholderia largidicola (Prokaryotes > Bacteria > Betaproteobacteria > Paraburkholderia)
The steps and any description are KEGG's general ones. This genome's genes are matched to them by orthology.
Only part of this genome's gene assignments is listed here.
Class: Pathway map

Reactions:
- Nitrite => Ammonia. Ammonia + 3 NAD+ + 2 H2O <=> Nitrite + 3 NADH + 3 H+ (R00787, EC 1.7.1.15). Catalysed by nitrite reductase (NADH) large subunit: nirB (PPGU16_64340); nitrite reductase (NADH) small subunit: nirD-2 (PPGU16_64350).
